Pantothenate and CoA biosynthesis - Campylobacter jejuni subsp. jejuni ICDCCJ07001
KEGG pathway cjn00770
Organism: Campylobacter jejuni subsp. jejuni ICDCCJ07001 (Prokaryotes > Bacteria > Campylobacterota > Campylobacter)
Genes are placed on KEGG's reference pathway by orthology. The organism may not use every step.
Class: Metabolism > Metabolism of cofactors and vitamins

Coenzyme A biosynthesis, pantothenate => CoA (module M00120, complete in this genome):
1. Pantothenate => D-4'-Phosphopantothenate. ATP + Pantothenate <=> ADP + D-4'-Phosphopantothenate (R03018, EC 2.7.1.33). Catalysed by type III pantothenate kinase: ICDCCJ07001_361.
2. D-4'-Phosphopantothenate => (R)-4'-Phosphopantothenoyl-L-cysteine. CTP + D-4'-Phosphopantothenate + L-Cysteine <=> CMP + Diphosphate + (R)-4'-Phosphopantothenoyl-L-cysteine (R04231, EC 6.3.2.5). Catalysed by phosphopantothenoylcysteine decarboxylase / phosphopantothenate---cysteine ligase: ICDCCJ07001_791.
3. (R)-4'-Phosphopantothenoyl-L-cysteine => Pantetheine 4'-phosphate. (R)-4'-Phosphopantothenoyl-L-cysteine <=> Pantetheine 4'-phosphate + CO2 (R03269, EC 4.1.1.36). Catalysed by phosphopantothenoylcysteine decarboxylase / phosphopantothenate---cysteine ligase: ICDCCJ07001_791.
4. Pantetheine 4'-phosphate <=> Dephospho-CoA. ATP + Pantetheine 4'-phosphate <=> Diphosphate + Dephospho-CoA (R03035, EC 2.7.7.3). Catalysed by pantetheine-phosphate adenylyltransferase: ICDCCJ07001_739.
5. Dephospho-CoA => CoA. ATP + Dephospho-CoA <=> ADP + CoA (R00130, EC 2.7.1.24). Catalysed by dephospho-CoA kinase: ICDCCJ07001_1449.

Pantothenate biosynthesis, valine/L-aspartate => pantothenate (module M00119, partly present):
1. L-Valine <=> 3-Methyl-2-oxobutanoic acid. L-Valine + 2-Oxoglutarate <=> 3-Methyl-2-oxobutanoic acid + L-Glutamate (R01214, EC 2.6.1.42). Catalysed by branched-chain amino acid aminotransferase: ICDCCJ07001_247.
2. 3-Methyl-2-oxobutanoic acid => 2-Dehydropantoate. 5,10-Methylenetetrahydrofolate + 3-Methyl-2-oxobutanoic acid + H2O <=> Tetrahydrofolate + 2-Dehydropantoate (R01226, EC 2.1.2.11). Catalysed by 3-methyl-2-oxobutanoate hydroxymethyltransferase: ICDCCJ07001_272.
3. 2-Dehydropantoate <=> (R)-Pantoate. Reaction R02472. No gene is listed for this step.
4. New starting compound: L-Aspartate => beta-Alanine. L-Aspartate <=> beta-Alanine + CO2 (R00489, EC 4.1.1.11). Catalysed by aspartate 1-decarboxylase: ICDCCJ07001_270.
5. (R)-Pantoate + beta-Alanine => Pantothenate. ATP + (R)-Pantoate + beta-Alanine <=> AMP + Diphosphate + Pantothenate (R02473, EC 6.3.2.1). Catalysed by pantoate--beta-alanine ligase: ICDCCJ07001_271.

Further reactions:
  CoA + Apo-[acyl-carrier protein] => Acyl-carrier protein + Adenosine 3',5'-bisphosphate. CoA + Apo-[acyl-carrier protein] <=> Adenosine 3',5'-bisphosphate + Acyl-carrier protein (R01625, EC 2.7.8.7). Catalysed by holo-[acyl-carrier protein] synthase: ICDCCJ07001_1340.
  Pyruvate => (S)-2-Acetolactate. (S)-2-Acetolactate + CO2 <=> 2 Pyruvate (R00226, EC 2.2.1.6). Catalysed by acetolactate synthase I/II/III large subunit: ICDCCJ07001_522; acetolactate synthase I/III small subunit: ICDCCJ07001_523.
  (S)-2-Acetolactate => (R)-2,3-Dihydroxy-3-methylbutanoate. (R)-2,3-Dihydroxy-3-methylbutanoate + NADP+ <=> (S)-2-Acetolactate + NADPH + H+ (R04439, EC 1.1.1.86). Catalysed by ketol-acid reductoisomerase: ICDCCJ07001_578.
  (R)-2,3-Dihydroxy-3-methylbutanoate => 3-Methyl-2-oxobutanoic acid. (R)-2,3-Dihydroxy-3-methylbutanoate <=> 3-Methyl-2-oxobutanoic acid + H2O (R04441, EC 4.2.1.9). Catalysed by dihydroxy-acid dehydratase: ICDCCJ07001_11.
  Pantetheine => Pantetheine 4'-phosphate. ATP + Pantetheine <=> ADP + Pantetheine 4'-phosphate (R02971, EC 2.7.1.33). Catalysed by type III pantothenate kinase: ICDCCJ07001_361.
  N-((R)-Pantothenoyl)-L-cysteine => (R)-4'-Phosphopantothenoyl-L-cysteine. ATP + N-((R)-Pantothenoyl)-L-cysteine <=> ADP + (R)-4'-Phosphopantothenoyl-L-cysteine (R04391, EC 2.7.1.33). Catalysed by type III pantothenate kinase: ICDCCJ07001_361.

Compounds on the reference map, across all species:
CoA; Pyruvate; L-Aspartate; Adenosine 3',5'-bisphosphate; L-Cysteine; beta-Alanine; Uracil; 3-Methyl-2-oxobutanoic acid; L-Valine; Acyl-carrier protein; 5,6-Dihydrouracil; (R)-Pantoate; Spermine; Pantetheine; Pantothenate; Dephospho-CoA; 2-Dehydropantoate; (R)-4-Dehydropantoate; (R)-3,3-Dimethylmalate; Pantetheine 4'-phosphate; 3-Ureidopropionate; D-4'-Phosphopantothenate; Apo-[acyl-carrier protein]; N-((R)-Pantothenoyl)-L-cysteine; (R)-2,3-Dihydroxy-3-methylbutanoate; (R)-4'-Phosphopantothenoyl-L-cysteine; 3-Aminopropanal; Pantothenol; (S)-2-Acetolactate; (R)-4-Phosphopantoate

Modules complete in this genome:
  Valine/isoleucine biosynthesis, pyruvate => valine / 2-oxobutanoate => isoleucine (M00019)
  Coenzyme A biosynthesis, pantothenate => CoA (M00120)

Related pathways:
  Glycolysis / Gluconeogenesis; Pyrimidine metabolism; Alanine, aspartate and glutamate metabolism; Cysteine and methionine metabolism; Arginine and proline metabolism; beta-Alanine metabolism; Propanoate metabolism
